One subsystem of bin_143 (David-Lee86/min-com-choc), a genome-scale metabolic model of an organism or community that the file does not name: 4 reactions and 3 genes.

1. 5'-deoxyadenosine nuclosidase
   5'-deoxyadenosine + H2O -> 5-deoxy-D-ribose + adenine  (cytosol)
   Genes: (bin_143_contig14_141034_141600_+) or (bin_143_contig14_141612_141743_+)

2. RXN-21317
   ATP + 5-deoxy-D-ribose -> ADP + 5-deoxy-α-D-ribose 1-phosphate + H+  (cytosol)

3. RXN-21315
   5-deoxy-α-D-ribose 1-phosphate <-> 5-deoxy-D-ribulose 1-phosphate  (cytosol)
   Genes: bin_143_contig3_44772_45869_+

4. RXN-21316
   5-deoxy-D-ribulose 1-phosphate <-> glycerone phosphate + acetaldehyde  (cytosol)

Genes: bin_143_contig3_44772_45869_+, bin_143_contig14_141034_141600_+, bin_143_contig14_141612_141743_+

Subsystem: 5'-deoxyadenosine degradation II